Path2Models BMID000000140927: Nitrogen metabolism
Organism: Streptococcus pyogenes serotype M2 (strain MGAS10270)
4 reactions and 5 genes.
The model assigns no subsystems; reactions are grouped by the KEGG pathway of their KEGG reaction, so a group may be only a fragment of its pathway. Arrows are two-way because the pipeline did not curate directions.

1. L-Glutamate:ammonia ligase (ADP-forming), EC 6.3.1.2
   H(+) + L-glutamine zwitterion + ADP + phosphate <-> NH4(+) + ATP + L-glutamate  (intracellular)
   Genes: MGAS10270_Spy1667 or MetaCyc_GHYF_1735_MONOMER
   KEGG R00253

2. Carbon-dioxide:ammonia ligase (ADP-forming,carbamate-phosphorylating), EC 6.3.4.16
   3 H(+) + carbamoyl phosphate(2-) + 2 ADP + phosphate <-> CO(2) + NH4(+) + H2O + 2 ATP  (intracellular)
   Genes: MGAS10270_Spy1285
   KEGG R00149

3. carbonate hydro-lyase (carbon-dioxide-forming), EC 1.6.5.4, 4.2.1.1
   H(+) + bicarbonate <-> CO(2) + H2O  (intracellular)
   Genes: MGAS10270_Spy0200 or MetaCyc_GHYF_247_MONOMER
   KEGG R00132, R10092

4. ATP:carbamate phosphotransferase, EC 2.7.2.2, 6.3.4.16
   ATP + carbamate <-> carbamoyl phosphate(2-) + ADP  (intracellular)
   Genes: MGAS10270_Spy1285
   KEGG R01395

Genes: MGAS10270_Spy1667, MetaCyc_GHYF_1735_MONOMER, MGAS10270_Spy0200, MetaCyc_GHYF_247_MONOMER, MGAS10270_Spy1285